AGORA2 Helicobacter pylori J99: Purine synthesis
Organism: Helicobacter pylori J99
11 reactions and 6 genes.
Reactions are grouped by the subsystem they have in other AGORA2 strains.

1. adenylsuccinate lyase (ADSL1r), EC 4.3.2.2
   N6-(1,2-Dicarboxyethyl)-AMP ⇌ AMP + Fumarate  (cytoplasm)
   Genes: YH61_RS07345 or WP_000893867.1 or YH61_RS07345 or WP_000893867.1
   Rhea 16856; KEGG R01083; MetaNetX MNXR95493

2. adenylosuccinate lyase (ADSL2r), EC 4.3.2.2
   (S)-2-[5-Amino-1-(5-phospho-D-ribosyl)imidazole-4-carboxamido]succinate ⇌ 5-Amino-1-(5-Phospho-D-ribosyl)imidazole-4-carboxamide + Fumarate  (cytoplasm)
   Genes: YH61_RS07345 or WP_000893867.1 or YH61_RS07345 or WP_000893867.1
   MetaNetX MNXR95494

3. Phosphoribosylaminoimidazolecarboxamide Formyltransferase (AICART), EC 2.1.2.3
   10-Formyltetrahydrofolate + 5-Amino-1-(5-Phospho-D-ribosyl)imidazole-4-carboxamide ⇌ 5-Formamido-1-(5-phospho-D-ribosyl)imidazole-4-carboxamide + 5,6,7,8-Tetrahydrofolate  (cytoplasm)
   Rhea 22195; KEGG R04560; MetaNetX MNXR95639

4. IMP Cyclohydrolase (IMPC), EC 2.1.2.3, 3.5.4.10
   H2O + IMP ⇌ 5-Formamido-1-(5-phospho-D-ribosyl)imidazole-4-carboxamide  (cytoplasm)
   Rhea 18448; KEGG R01127; MetaNetX MNXR100783

5. Glutamine Phosphoribosyldiphosphate Amidotransferase (GLUPRT), EC 2.4.2.14
   L-glutamine + H2O + 5-Phospho-alpha-D-ribose 1-diphosphate → L-glutamate + Diphosphate + 5-Phospho-beta-D-ribosylamine  (cytoplasm)
   Genes: YH61_RS06455 or WP_000651781.1
   Rhea 14908; KEGG R01072; MetaNetX MNXR100287

6. phosphoribosylglycinamide synthetase (PRAGS), EC 6.3.4.13
   ATP + Glycine + 5-Phospho-beta-D-ribosylamine → ADP + N1-(5-Phospho-D-ribosyl)glycinamide + H+ + phosphate  (cytoplasm)
   Genes: 85963.7.1238.peg
   MetaNetX MNXR69784

7. phosphoribosylglycinamide formyltransferase, irreversible (GARFTi), EC 2.1.2.2
   10-Formyltetrahydrofolate + N1-(5-Phospho-D-ribosyl)glycinamide → N2-Formyl-N1-(5-phospho-D-ribosyl)glycinamide + H+ + 5,6,7,8-Tetrahydrofolate  (cytoplasm)
   MetaNetX MNXR2551

8. Phosphoribosylformylglycinamidine Synthase (PRFGS), EC 6.3.5.3
   ATP + N2-Formyl-N1-(5-phospho-D-ribosyl)glycinamide + L-glutamine + H2O → ADP + 2-(Formamido)-N1-(5-phospho-D-ribosyl)acetamidine + L-glutamate + H+ + phosphate  (cytoplasm)
   MetaNetX MNXR103165

9. phosphoribosylaminoimidazole synthase (PRAIS), EC 6.3.3.1
   ATP + 2-(Formamido)-N1-(5-phospho-D-ribosyl)acetamidine → ADP + 5-amino-1-(5-phospho-D-ribosyl)imidazole + 2 H+ + phosphate  (cytoplasm)
   Genes: 85963.7.1128_11.peg
   MetaNetX MNXR103157

10. Phosphoribosylaminoimidazole carboxylase (AIRC4), EC 4.1.1.21
   5-amino-1-(5-phospho-D-ribosyl)imidazole + ATP + Bicarbonate → 5-amino-1-(5-phospho-D-ribosyl)imidazole-4-carboxylate + ADP + H+ + phosphate  (cytoplasm)
   MetaNetX MNXR79878

11. phosphoribosylaminoimidazolesuccinocarboxamide synthase (PRASCSi), EC 6.3.2.6
   5-amino-1-(5-phospho-D-ribosyl)imidazole-4-carboxylate + L-aspartate + ATP → (S)-2-[5-Amino-1-(5-phospho-D-ribosyl)imidazole-4-carboxamido]succinate + ADP + H+ + phosphate  (cytoplasm)
   MetaNetX MNXR103158